agita_genomic (mishakula-group/Dechloromonas_agitata_GSM): starch degradation III
Organism: an organism or community that the file does not name
8 reactions and 2 genes.

reaction | equation | compartment | EC | gene rule | PMID
rxn00778_c0: D-Ribose 1,5-phosphomutase | Ribose 1-phosphate-c0 <-> ribose-5-phosphate | cytosol | 5.4.2.2, 2.7.5.1 | NZ_KI912532_1_3613398_3614762 | -
rxn02379_c0: alpha-D-Hexose 1-phosphate 1,6-phosphomutase | alpha-D-Hexose 1-phosphate <-> alpha-D-Hexose 6-phosphate | cytosol | 5.4.2.2, 2.7.5.1 | NZ_KI912532_1_3613398_3614762 | -
rxn06096_c0: 1,4-alpha-D-Glucan:orthophosphate alpha-D-glucosyltransferase | Phosphate-c0 + Starch-c0 -> Glucose-1-phosphate-c0 + Amylose | cytosol | 2.4.1.1 | NZ_KI912532_1_1508527_1506422 | -
PGMT: alpha-D-Glucose 1-phosphate 1,6-phosphomutase | Glucose-1-phosphate-c0 <-> D-glucose-6-phosphate-c0 | cytosol | 5.4.2.2, 2.7.5.1 | NZ_KI912532_1_3613398_3614762 | -
rxn10363_c0: glycogen phosphorylase | Phosphate-c0 + branching glycogen-c0 <-> Glucose-1-phosphate-c0 + glycogen(n-1)branch | cytosol | 2.4.1.1 | NZ_KI912532_1_1508527_1506422 | -
rxn12204_c0: alpha-D-glucose 1,6-phosphomutase | Glucose-1-phosphate-c0 <-> beta-D-Glucose 6-phosphate-c0 | cytosol | 5.4.2.2, 2.7.5.1 | NZ_KI912532_1_3613398_3614762 | -
rxn15115_c0: D-Ribose 1,5-phosphomutase | Ribose 1-phosphate-c0 <-> alpha-D-Ribose 5-phosphate-c0 | cytosol | 5.4.2.2, 2.7.5.1 | NZ_KI912532_1_3613398_3614762 | -
rxn15594_c0: R06185 | Phosphate-c0 + Dextrin-c0 -> Glucose-1-phosphate-c0 + Amylose | cytosol | 2.4.1.1 | NZ_KI912532_1_1508527_1506422 | -

Genes: NZ_KI912532_1_3613398_3614762, NZ_KI912532_1_1508527_1506422